BOM_ss5_draft (dr-richard-barker/Myco_tissue_RNAseq): Drug metabolism - cytochrome P450
Organism: an organism or community that the file does not name
4 reactions and 7 genes.
The model file names no subsystems; reactions are grouped by the subsystem or pathway that their identifiers have in BiGG, VMH, KEGG or MetaCyc, so a group may be only a fragment of its pathway.

reaction | equation | compartment | EC | gene rule | PMID
rxn11808: 4-glutathionyl cyclophosphamide hydrolase | Aldophosphamide + GSH → 4-Glutathionyl cyclophosphamide + H2O | cytosol | 2.5.1.18 | KAN1674419.1 or KAN1677292.1 or KAN1678107.1 or KAN1680927.1 or KAN1682967.1 | -
rxn11809: alcophosphamide:NAD+ oxidoreductase | NADH + H+ + Aldophosphamide → Alcophosphamide + NAD | cytosol | 1.1.1.1 | KAN1670757.1 or KAN1682943.1 | -
rxn11834: 2-phenyl-1,3-propanediol monocarbamate:NAD+ oxidoreductase | 2-Phenyl-1,3-propanediol monocarbamate + NAD ⇌ 3-Carbamoyl-2-phenylpropionaldehyde + NADH + H+ | cytosol | 1.1.1.1 | KAN1670757.1 or KAN1682943.1 | -
rxn11838: 4-hydroxy-5-phenyltetrahydro-1,3-oxazin-2-one:NAD+ oxidoreductase | 4-Hydroxy-5-phenyltetrahydro-1,3-oxazin-2-one + NAD → 5-Phenyl-1,3-oxazinane-2,4-dione + NADH + H+ | cytosol | 1.1.1.1 | KAN1670757.1 or KAN1682943.1 | -

Genes: KAN1674419.1, KAN1677292.1, KAN1678107.1, KAN1680927.1, KAN1682967.1, KAN1670757.1, KAN1682943.1